iAF1260 (Alef125/Biology): Methionine Metabolism
Organism: an organism or community that the file does not name
14 reactions.
The model file names no subsystems; reactions are grouped by the subsystem or pathway that their identifiers have in BiGG, VMH, KEGG or MetaCyc, so a group may be only a fragment of its pathway.

reaction | equation | compartment | EC | gene rule | PMID
Homoserine O-succinyltransferase | hom-L + Succinyl-CoA => O-Succinyl-L-homoserine + Coenzyme A | cytosol | 2.3.1.46 | - | -
O-succinylhomoserine lyase (L-cysteine) | cys-L + O-Succinyl-L-homoserine => cyst-L + H+ + Succinate | cytosol | 2.5.1.48 | - | -
Cystathionine b-lyase | cyst-L + H2O => hcys-L + Ammonium + Pyruvate | cytosol | 4.4.1.8 | - | -
Homocysteine S-methyltransferase | S-Adenosyl-L-methionine + hcys-L => S-Adenosyl-L-homocysteine + H+ + met-L | cytosol | 2.1.1, 2.1.1.10 | - | -
S-adenosylhomocysteine nucleosidase | S-Adenosyl-L-homocysteine + H2O => S-Ribosyl-L-homocysteine + Adenine | cytosol | 3.2.2.9 | - | -
S-ribosylhomocysteine cleavage enzyme | S-Ribosyl-L-homocysteine => 4,5-dihydroxy-2,3-pentanedione + hcys-L | cytosol | 4.4.1.21 | - | -
4,5-dihydroxy-2,3-pentanedione cyclization (spontaneous) | 4,5-dihydroxy-2,3-pentanedione => 4-hydroxy-5-methyl-3(2H)-furanone + H2O | cytosol | - | - | -
Homocysteine Methyltransferase | S-Methyl-L-methionine + hcys-L => H+ + 2 met-L | cytosol | 2.1.1.10 | - | -
Methionine adenosyltransferase | ATP C10H12N5O13P3 + H2O + met-L => S-Adenosyl-L-methionine + Phosphate + Diphosphate | cytosol | 2.5.1.6 | - | -
Methionine oxidation (spontaneous) | Hydrogen peroxide + met-L => metsox-S-L + H2O | cytosol | - | - | -
L-methionine-S-oxide reductase | metsox-S-L + Reduced thioredoxin => H2O + met-L + Oxidized thioredoxin | cytosol | 1.8.4.13, 1.8.4.14 | - | -
Methionine oxidation 2 (spontaneous) | Hydrogen peroxide + met-L => metsox-R-L + H2O | cytosol | - | - | -
L-methionine-R-sulfoxide reductase | metsox-R-L + Reduced thioredoxin => H2O + met-L + Oxidized thioredoxin | cytosol | 1.8.4.14 | - | -
Methionine synthase | 5-Methyltetrahydrofolate + hcys-L => H+ + met-L + 5,6,7,8-Tetrahydrofolate | cytosol | 2.1.1.13 | - | -